SRR9220267.asm1 (Gibbons-Lab/2021_microbiome_course_data): PHAs Metabolism
Organism: an organism or community that the file does not name
73 reactions and 3 genes.
The model file names no subsystems; reactions are grouped by the subsystem or pathway that their identifiers have in BiGG, VMH, KEGG or MetaCyc, so a group may be only a fragment of its pathway.

reaction | equation | compartment | EC | gene rule | PMID
3 Hydroxyacyl ACPCoA Transacylase | (R)-3-Hydroxyoctanoyl-[acyl-carrier protein] + CoA ⇌ Acyl carrier protein + (R)-Hydroxyoctanoyl-CoA | cytosol | - | - | -
R hydroxy acyl CoA thioesterase  C80 | (R)-Hydroxyoctanoyl-CoA + H2O → 3 hydroxyoctanoic acid + CoA + H+ | cytosol | - | k141_260_9 | -
R 3 Hydroxyacid Acyl CoA Synthetase  C80 | 3 hydroxyoctanoic acid + ATP + CoA → (R)-Hydroxyoctanoyl-CoA + AMP + Diphosphate | cytosol | - | k141_106_112 | -
3R  3 Hydroxyacyl CoANADP oxidoreductase | 3-Oxooctanoyl-CoA + H+ + NADPH ⇌ (R)-Hydroxyoctanoyl-CoA + NADP+ | cytosol | 1.1.1.36 | k141_243_52 | -
R 3 Hydroxyacid Acyl CoA Synthetase  C40 | ATP + (R)-3-Hydroxybutanoate + CoA → (R)-3-Hydroxybutyryl-CoA + AMP + Diphosphate | cytosol | - | k141_106_112 | -
3 Hydroxy 4 Acetylthiobutanoyl CoA Hydrolase | 3 Hydroxy 4 acetylthiobutanyl CoA + H2O → 3 Hydroxy 4 acetylthiobutanoic acid + CoA + H+ | cytosol | - | k141_260_9 | -
3R  3 Hydroxyacyl CoANADP oxidoreductase | 3-Oxodecanoyl-CoA + H+ + NADPH ⇌ (R)-Hydroxydecanoyl-CoA + NADP+ | cytosol | 1.1.1.36 | k141_243_52 | -
R hydroxy acyl CoA thioesterase  C100 | (R)-Hydroxydecanoyl-CoA + H2O → 3 hydroxydecanoic acid + CoA + H+ | cytosol | - | k141_260_9 | -
R 3 Hydroxyacid Acyl CoA Synthetase  C100 | 3 hydroxydecanoic acid + ATP + CoA → (R)-Hydroxydecanoyl-CoA + AMP + Diphosphate | cytosol | - | k141_106_112 | -
3R  3 Hydroxyacyl CoANADP oxidoreductase | 3 oxo 4Z decenoyl CoA + H+ + NADPH ⇌ 3 Hydroxy 4Z decenoyl CoA + NADP+ | cytosol | - | k141_243_52 | -
3 hydroxyacyl Coa dehydratase   R  3 hydroxy  4Z  decenyl CoA | 3 Hydroxy 4Z decenoyl CoA ⇌ 2 trans 4 cis decadienoyl CoA + H2O | cytosol | - | - | -
R hydroxy phenyl acyl CoA thioesterase  C101 | 3 Hydroxy 4Z decenoyl CoA + H2O → 3 Hydroxy 4Z decenic acid + CoA + H+ | cytosol | - | k141_260_9 | -
R 3 Hydroxyacid Acyl CoA Synthetase  C101 | 3 Hydroxy 4Z decenic acid + ATP + CoA → 3 Hydroxy 4Z decenoyl CoA + AMP + Diphosphate | cytosol | - | k141_106_112 | -
R  Hydroxyacyl CoANADP oxidoreductase | 3-Oxododecanoyl-CoA + H+ + NADPH ⇌ (R)-3-Hydroxydodecanoyl-CoA + NADP+ | cytosol | - | k141_243_52 | -
R hydroxy acyl CoA thioesterase  C120 | (R)-3-Hydroxydodecanoyl-CoA + H2O → 3 Hydroxydodecanoic acid + CoA + H+ | cytosol | - | k141_260_9 | -
R 3 Hydroxyacid Acyl CoA Synthetase  C120 | 3 Hydroxydodecanoic acid + ATP + CoA → (R)-3-Hydroxydodecanoyl-CoA + AMP + Diphosphate | cytosol | - | k141_106_112 | -
R  Hydroxyacyl CoANADP oxidoreductase | 3 oxo 5Z dodedecenyl CoA + H+ + NADPH ⇌ (R)-Hydroxydodecanoyl-5-en-CoA + NADP+ | cytosol | - | k141_243_52 | -
R hydroxy acyl CoA thioesterase  C121 | (R)-Hydroxydodecanoyl-5-en-CoA + H2O → 3 Hydroxydodecanoic 5 en acid + CoA + H+ | cytosol | - | k141_260_9 | -
R 3 Hydroxyacid Acyl CoA Synthetase  C121 | 3 Hydroxydodecanoic 5 en acid + ATP + CoA → (R)-Hydroxydodecanoyl-5-en-CoA + AMP + Diphosphate | cytosol | - | k141_106_112 | -
R  Hydroxyacyl CoANADP oxidoreductase | 3 oxo 6Z dodedecenyl CoA + H+ + NADPH ⇌ 3 hydroxy 6Z dodedecenyl CoA + NADP+ | cytosol | - | k141_243_52 | -
R hydroxy acyl CoA thioesterase  C121d6 | 3 hydroxy 6Z dodedecenyl CoA + H2O → 3 Hydroxydodecanoic 6 en acid + CoA + H+ | cytosol | - | k141_260_9 | -
R 3 Hydroxyacid Acyl CoA Synthetase  C121d6 | 3 Hydroxydodecanoic 6 en acid + ATP + CoA → 3 hydroxy 6Z dodedecenyl CoA + AMP + Diphosphate | cytosol | - | k141_106_112 | -
3R  3 Hydroxyacyl CoANADP oxidoreductase | 3-Oxotetradecanoyl-CoA + H+ + NADPH ⇌ (R)-3-hydroxytetradecanoyl-coa + NADP+ | cytosol | 1.1.1.36 | k141_243_52 | -
R hydroxy acyl CoA thioesterase  C140 | (R)-3-hydroxytetradecanoyl-coa + H2O → 3 Hydroxytetradecanoic acid + CoA + H+ | cytosol | - | k141_260_9 | -
R 3 Hydroxyacid Acyl CoA Synthetase  C140 | 3 Hydroxytetradecanoic acid + ATP + CoA → (R)-3-hydroxytetradecanoyl-coa + AMP + Diphosphate | cytosol | - | k141_106_112 | -
R  Hydroxyacyl CoANADP oxidoreductase | 3 oxo 5Z tetradecenyl CoA + H+ + NADPH ⇌ 3 hydroxy 5Z tetradecenyl CoA + NADP+ | cytosol | - | k141_243_52 | -
R hydroxy acyl CoA thioesterase  C141 | 3 hydroxy 5Z tetradecenyl CoA + H2O → 3 hydroxy 5Z tetradecenic acid + CoA + H+ | cytosol | - | k141_260_9 | -
R 3 Hydroxyacid Acyl CoA Synthetase  C141 | 3 hydroxy 5Z tetradecenic acid + ATP + CoA → 3 hydroxy 5Z tetradecenyl CoA + AMP + Diphosphate | cytosol | - | k141_106_112 | -
R  Hydroxyacyl CoANADP oxidoreductase | 3 oxo 7Z tetradecenyl CoA + H+ + NADPH ⇌ (R)-3-hydroxy-cis-myristol-7-eoyl-CoA + NADP+ | cytosol | - | k141_243_52 | -
R hydroxy acyl CoA thioesterase  C141 | (R)-3-hydroxy-cis-myristol-7-eoyl-CoA + H2O → 3 hydroxy cis myristol 7 en + CoA + H+ | cytosol | - | k141_260_9 | -
R 3 Hydroxyacid Acyl CoA Synthetase  C141 | 3 hydroxy cis myristol 7 en + ATP + CoA → (R)-3-hydroxy-cis-myristol-7-eoyl-CoA + AMP + Diphosphate | cytosol | - | k141_106_112 | -
R  Hydroxyacyl CoANADP oxidoreductase | 3 oxo 5Z 8Z tetradec dienyl CoA + H+ + NADPH ⇌ 3 hydroxy 5Z 8Z tetradecedienyl CoA + NADP+ | cytosol | - | k141_243_52 | -
R hydroxy acyl CoA thioesterase  C142 | 3 hydroxy 5Z 8Z tetradecedienyl CoA + H2O → 3 hydroxy 5Z 8Z tetradecedienic acid + CoA + H+ | cytosol | - | k141_260_9 | -
R 3 Hydroxyacid Acyl CoA Synthetase  C142 | 3 hydroxy 5Z 8Z tetradecedienic acid + ATP + CoA → 3 hydroxy 5Z 8Z tetradecedienyl CoA + AMP + Diphosphate | cytosol | - | k141_106_112 | -
3R  3 Hydroxyacyl CoANADP oxidoreductase | 3-Oxohexanoyl-CoA + H+ + NADPH ⇌ (R)-Hydroxyhexanoyl-CoA + NADP+ | cytosol | 1.1.1.36 | k141_243_52 | -
R hydroxy acyl CoA thioesterase  C60 | (R)-Hydroxyhexanoyl-CoA + H2O → 3 hydroxyhexanoic acid + CoA + H+ | cytosol | - | k141_260_9 | -
R 3 Hydroxyacid Acyl CoA Synthetase  C60 | 3 hydroxyhexanoic acid + ATP + CoA → (R)-Hydroxyhexanoyl-CoA + AMP + Diphosphate | cytosol | - | k141_106_112 | -
3R  3 Hydroxyacyl CoANADP oxidoreductase | 3 oxoheptanoyl CoA + H+ + NADPH ⇌ 3 Hydroxyheptanoyl CoA + NADP+ | cytosol | - | k141_243_52 | -
R hydroxy acyl CoA thioesterase  C70 | 3 Hydroxyheptanoyl CoA + H2O → 3 hydroxyheptanoic acid + CoA + H+ | cytosol | - | k141_260_9 | -
R 3 Hydroxyacid Acyl CoA Synthetase  C70 | 3 hydroxyheptanoic acid + ATP + CoA → 3 Hydroxyheptanoyl CoA + AMP + Diphosphate | cytosol | - | k141_106_112 | -
3R  3 Hydroxyacyl CoANADP oxidoreductase | 3 Oxononanoyl CoA + H+ + NADPH ⇌ 3 Hydroxynonanoyl CoA + NADP+ | cytosol | - | k141_243_52 | -
R hydroxy acyl CoA thioesterase  C90 | 3 Hydroxynonanoyl CoA + H2O → 3 hydroxynonanoic acid + CoA + H+ | cytosol | - | k141_260_9 | -
R 3 Hydroxyacid Acyl CoA Synthetase  C90 | 3 hydroxynonanoic acid + ATP + CoA → 3 Hydroxynonanoyl CoA + AMP + Diphosphate | cytosol | - | k141_106_112 | -
R  Hydroxyacyl CoANADP oxidoreductase | 3 Oxophenyldecanoyl CoA + H+ + NADPH ⇌ 3 Hydroxyphenyldecanoyl CoA + NADP+ | cytosol | - | k141_243_52 | -
R hydroxy phenyl acyl CoA thioesterase  Phenyl C100 | 3 Hydroxyphenyldecanoyl CoA + H2O → 3 Hydroxy 10 phenyldecanoic acid + CoA + H+ | cytosol | - | k141_260_9 | -
R 3 Hydroxyacid Acyl CoA Synthetase  Phenyl C100 | 3 Hydroxy 10 phenyldecanoic acid + ATP + CoA → 3 Hydroxyphenyldecanoyl CoA + AMP + Diphosphate | cytosol | - | k141_106_112 | -
R  Hydroxyacyl CoANADP oxidoreductase | 3 Oxophenylbutanoyl CoA + H+ + NADPH ⇌ 3 Hydroxyphenylbutanoyl CoA + NADP+ | cytosol | - | k141_243_52 | -
R hydroxy phenyl acyl CoA thioesterase  Phenyl C40 | 3 Hydroxyphenylbutanoyl CoA + H2O → 3 Hydroxyphenylbutanoic acid + CoA + H+ | cytosol | - | k141_260_9 | -
R 3 Hydroxyacid Acyl CoA Synthetase  Phenyl C40 | 3 Hydroxyphenylbutanoic acid + ATP + CoA → 3 Hydroxyphenylbutanoyl CoA + AMP + Diphosphate | cytosol | - | k141_106_112 | -
R  Hydroxyacyl CoANADP oxidoreductase | 3 Oxophenylpentanoyl CoA + H+ + NADPH ⇌ 3 Hydroxyphenylpentanoyl CoA + NADP+ | cytosol | - | k141_243_52 | -
R hydroxy phenyl acyl CoA thioesterase  Phenyl C50 | 3 Hydroxyphenylpentanoyl CoA + H2O → 3 Hydroxy 5 phenylpentanoic acic + CoA + H+ | cytosol | - | k141_260_9 | -
R 3 Hydroxyacid Acyl CoA Synthetase  Phenyl C50 | 3 Hydroxy 5 phenylpentanoic acic + ATP + CoA → 3 Hydroxyphenylpentanoyl CoA + AMP + Diphosphate | cytosol | - | k141_106_112 | -
R  Hydroxyacyl CoANADP oxidoreductase | 3 Oxophenylhexanoyl CoA + H+ + NADPH ⇌ 3 Hydroxyphenylhexanoyl CoA + NADP+ | cytosol | - | k141_243_52 | -
R hydroxy phenyl acyl CoA thioesterase  Phenyl C60 | 3 Hydroxyphenylhexanoyl CoA + H2O → 3 Hydroxy 6 phenylhexanoic acid + CoA + H+ | cytosol | - | k141_260_9 | -
R 3 Hydroxyacid Acyl CoA Synthetase  Phenyl C60 | 3 Hydroxy 6 phenylhexanoic acid + ATP + CoA → 3 Hydroxyphenylhexanoyl CoA + AMP + Diphosphate | cytosol | - | k141_106_112 | -
R  Hydroxyacyl CoANADP oxidoreductase | 3 Oxophenylheptanoyl CoA + H+ + NADPH ⇌ 3 Hydroxyphenylheptanoyl CoA + NADP+ | cytosol | - | k141_243_52 | -
R hydroxy phenyl acyl CoA thioesterase  Phenyl C70 | 3 Hydroxyphenylheptanoyl CoA + H2O → 3 Hydroxy 7 phenylheptanoic acid + CoA + H+ | cytosol | - | k141_260_9 | -
R 3 Hydroxyacid Acyl CoA Synthetase  Phenyl C70 | 3 Hydroxy 7 phenylheptanoic acid + ATP + CoA → 3 Hydroxyphenylheptanoyl CoA + AMP + Diphosphate | cytosol | - | k141_106_112 | -
R  Hydroxyacyl CoANADP oxidoreductase | 3 Oxophenyloctanoyl CoA + H+ + NADPH ⇌ 3 Hydroxyphenyloctanoyl CoA + NADP+ | cytosol | - | k141_243_52 | -
R hydroxy phenyl acyl CoA thioesterase  Phenyl C80 | 3 Hydroxyphenyloctanoyl CoA + H2O → 3 Hydroxy 8 phenyloctanoic acid + CoA + H+ | cytosol | - | k141_260_9 | -
R 3 Hydroxyacid Acyl CoA Synthetase  Phenyl C80 | 3 Hydroxy 8 phenyloctanoic acid + ATP + CoA → 3 Hydroxyphenyloctanoyl CoA + AMP + Diphosphate | cytosol | - | k141_106_112 | -
R  Hydroxyacyl CoANADP oxidoreductase | 3 Oxophenylnonanoyl CoA + H+ + NADPH ⇌ 3 Hydroxyphenylnonanoyl CoA + NADP+ | cytosol | - | k141_243_52 | -
R hydroxy phenyl acyl CoA thioesterase  Phenyl C90 | 3 Hydroxyphenylnonanoyl CoA + H2O → 3 Hydroxy 9 phenylnonanoic acid + CoA + H+ | cytosol | - | k141_260_9 | -
R 3 Hydroxyacid Acyl CoA Synthetase  Phenyl C90 | 3 Hydroxy 9 phenylnonanoic acid + ATP + CoA → 3 Hydroxyphenylnonanoyl CoA + AMP + Diphosphate | cytosol | - | k141_106_112 | -
R  Hydroxyacyl CoANADP oxidoreductase | 3 Oxo 6 acetylthiohexanoyl CoA + H+ + NADPH ⇌ 3 Hydroxy 6 acetylthiohexanoyl CoA + NADP+ | cytosol | - | k141_243_52 | -
R hydroxy acetylthio acyl CoA thioesterase  Acetylthio C60 | 3 Hydroxy 6 acetylthiohexanoyl CoA + H2O → 3 Hydroxy 6acetylthiohexanoic acid + CoA + H+ | cytosol | - | k141_260_9 | -
R 3 Hydroxyacid Acyl CoA Synthetase  Acetylthio C60 | 3 Hydroxy 6acetylthiohexanoic acid + ATP + CoA → 3 Hydroxy 6 acetylthiohexanoyl CoA + AMP + Diphosphate | cytosol | - | k141_106_112 | -
R 3 Hydroxyacid Acyl CoA Synthetase  C160 | 3 Hydroxyhexadecanoic acid + ATP + CoA → 3 Hydroxyhexadecanoyl CoA + AMP + Diphosphate | cytosol | - | k141_106_112 | -
R hydroxy acyl CoA thioesterase  C160 | 3 Hydroxyhexadecanoyl CoA + H2O → 3 Hydroxyhexadecanoic acid + CoA + H+ | cytosol | - | k141_260_9 | -
R 3 Hydroxyacid Acyl CoA Synthetase  C50 | 3 Hydroxypentanoic acid + ATP + CoA → 3 Hydroxpypentoyl CoA + AMP + Diphosphate | cytosol | - | k141_106_112 | -
R hydroxy acyl CoA thioesterase  C50 | 3 Hydroxpypentoyl CoA + H2O → 3 Hydroxypentanoic acid + CoA + H+ | cytosol | - | k141_260_9 | -
R 3 Hydroxyacid Acyl CoA Synthetase  Acetylthio C40 | 3 Hydroxy 4 acetylthiobutanoic acid + ATP + CoA → 3 Hydroxy 4 acetylthiobutanyl CoA + AMP + Diphosphate | cytosol | - | k141_106_112 | -
R hydroxy acetylthio acyl CoA thioesterase  Acetylthio C40 | 3 Hydroxy 4 acetylthiobutanyl CoA + H2O → 3 Hydroxy 4 acetylthiobutanoic acid + CoA + H+ | cytosol | - | k141_260_9 | -

Genes: k141_106_112, k141_260_9, k141_243_52